One subsystem of Path2Models BMID000000141570, a genome-scale metabolic model of Methylobacterium nodulans (strain ORS2060 / LMG 21967): 16 reactions and 31 genes.
The model assigns no subsystems; reactions are grouped by the KEGG pathway of their KEGG reaction, so a group may be only a fragment of its pathway. Arrows are two-way because the pipeline did not curate directions.

- H(+) + AMP + Holo-[carboxylase] <-> biotinyl-5'-AMP + Apo-[carboxylase] in the intracellular. Biotinyl-5'-AMP:apo-[carboxylase] ligase (AMP-forming) (EC 6.3.4.10, 6.3.4.11, 6.3.4.15, 6.3.4.9), encoded by Mnod_4140. KEGG R05145.
- H(+) + ATP + biotin <-> diphosphate(3-) + biotinyl-5'-AMP in the intracellular. biotin:CoA ligase (AMP-forming) (EC 6.2.1.11, 6.3.4.10, 6.3.4.11, 6.3.4.15, 6.3.4.9), encoded by Mnod_4140. KEGG R01074.
- diphosphate(3-) + AMP + pimeloyl-CoA(5-) <-> CoA + pimelate(2-) + ATP in the intracellular. 6-Carboxyhyxanoate:CoA ligase (AMP-forming) (EC 6.2.1.14), encoded by MetaCyc_GCZK_6427_MONOMER. KEGG R03209.
- 2 H(+) + dethiobiotin(1-) + 2 S-adenosyl-L-methionine + 2 e(-) + a sulfur acceptor <-> biotin + 2 5'-deoxyadenosine + 2 L-methionine zwitterion in the intracellular. dethiobiotin:sulfur sulfurtransferase (EC 2.8.1.6), encoded by Mnod_6069. KEGG R01078.
- 3 H(+) + dethiobiotin(1-) + ADP + phosphate <-> 7,8-diaminononanoate cation + CO(2) + ATP in the intracellular. 7,8-Diaminononanoate:carbon-dioxide cyclo-ligase (EC 6.3.3.3), encoded by Mnod_6356 or MetaCyc_GCZK_6426_MONOMER. KEGG R03182.
- H(+) + L-alanine zwitterion + pimeloyl-CoA(5-) <-> 8-amino-7-oxononanoic acid zwitterion + CoA + CO(2) in the intracellular. 6-Carboxyhexanoyl-CoA:L-alanine C-carboxyhexanoyltransferase (decarboxylating) (EC 2.3.1.47), encoded by Mnod_6357 or MetaCyc_GCZK_1959_MONOMER or MetaCyc_GCZK_6427_MONOMER. KEGG R03210.
- 8-amino-7-oxononanoic acid zwitterion + S-adenosyl-L-methionine <-> 7,8-diaminononanoate cation + S-adenosyl-4-methylthio-2-oxobutanoate in the intracellular. S-Adenosyl-L-methionine:8-amino-7-oxononanoate aminotransferase (EC 2.6.1.62), encoded by Mnod_6359 or MetaCyc_GCZK_6429_MONOMER. KEGG R03231.
- 8-amino-7-oxononanoic acid zwitterion + CO(2) + holo-[acyl-carrier protein] <-> Pimelyl-[acyl-carrier protein] + L-alanine zwitterion in the intracellular. RXN-11484.c (EC 2.3.1.47), encoded by Mnod_6357. KEGG R10124.
- CO(2) + holo-[acyl-carrier protein] + 3-Ketopimeloyl-[acp] methyl ester <-> carboxyacetyl-[acyl-carrier protein] + Glutaryl-[acp] methyl ester in the intracellular. glutaryl-[acp]-methyl-ester:malonyl-[acyl-carrier protein] C-acyltransferase (decarboxylating) (EC 2.3.1.179, 2.3.1.41), encoded by Mnod_0383 or Mnod_1865 or Mnod_1866 or Mnod_2784 or Mnod_8536. KEGG R10119.
- H(+) + NADPH + Enoylglutaryl-[acp] methyl ester <-> NADP(+) + Glutaryl-[acp] methyl ester in the intracellular. glutaryl-[acp]-methyl-ester:NADP+ oxidoreductase (EC 1.3.1.10), encoded by Mnod_0384 or Mnod_0682 or Mnod_6912. KEGG R10118.
- H(+) + NADPH + 3-Ketoglutaryl-[acp] methyl ester <-> NADP(+) + 3-Hydroxyglutaryl-[acp] methyl ester in the intracellular. 3-hydroxyglutaryl-[acp]-methyl-ester:NADP+ oxidoreductase (EC 1.1.1.100), encoded by Mnod_0228 or Mnod_1050 or Mnod_2255 or Mnod_2786 or Mnod_2895 or Mnod_3070 or Mnod_3482 or Mnod_3752 or Mnod_6624 or Mnod_6725 or Mnod_7299 or Mnod_8559. KEGG R10116.
- H2O + Enoylglutaryl-[acp] methyl ester <-> 3-Hydroxyglutaryl-[acp] methyl ester in the intracellular. 3-hydroxyglutaryl-[acp]-methyl-ester hydro-lyase (EC 4.2.1.59), encoded by Mnod_1529 or Mnod_1867. KEGG R10117.
- H(+) + NADPH + 3-Ketopimeloyl-[acp] methyl ester <-> NADP(+) + 3-Hydroxypimeloyl-[acp] methyl ester in the intracellular. 3-hydroxypimeloyl-[acp]-methyl-ester:NADP+ oxidoreductase (EC 1.1.1.100), encoded by Mnod_0228 or Mnod_1050 or Mnod_2255 or Mnod_2786 or Mnod_2895 or Mnod_3070 or Mnod_3482 or Mnod_3752 or Mnod_6624 or Mnod_6725 or Mnod_7299 or Mnod_8559. KEGG R10120.
- H2O + Enoylpimeloyl-[acp] methyl ester <-> 3-Hydroxypimeloyl-[acp] methyl ester in the intracellular. 3-hydroxypimeloyl-[acp]-methyl-ester hydro-lyase (EC 4.2.1.59), encoded by Mnod_1529 or Mnod_1867. KEGG R10121.
- H(+) + NADPH + Enoylpimeloyl-[acp] methyl ester <-> Pimelyl-[acyl-carrier protein] methyl ester + NADP(+) in the intracellular. pimelyl-[acyl-carrier protein]-methyl-ester:NADP+ oxidoreductase (EC 1.3.1.10), encoded by Mnod_0384 or Mnod_0682 or Mnod_6912. KEGG R10122.
- CO(2) + holo-[acyl-carrier protein] + 3-Ketoglutaryl-[acp] methyl ester <-> carboxyacetyl-[acyl-carrier protein] + Malonyl-[acp] methyl ester in the intracellular. malonyl-[acyl-carrier protein]-methyl-ester:malonyl-[acyl-carrier protein] C-acyltransferase (EC 2.3.1.179, 2.3.1.41), encoded by Mnod_0383 or Mnod_1865 or Mnod_1866 or Mnod_2784 or Mnod_8536. KEGG R10115.

Subsystem: Biotin metabolism